Pathway: Amino sugar and nucleotide sugar metabolism - Campylobacter lari RM16701
KEGG pathway clr00520
Organism: Campylobacter lari RM16701 (Prokaryotes > Bacteria > Campylobacterota > Campylobacter)
Projected from a reference pathway through KEGG orthologs, so not all of it need apply to this organism.
Class: Metabolism > Glycan biosynthesis and metabolism

## UDP-MurNAc biosynthesis, Fru-6P => UDP-MurNAc (module M00995, complete in this genome)
(1) D-Fructose 6-phosphate => D-Glucosamine 6-phosphate. L-Glutamine + D-Fructose 6-phosphate <=> L-Glutamate + D-Glucosamine 6-phosphate (R00768, EC 2.6.1.16). Catalysed by glutamine---fructose-6-phosphate transaminase (isomerizing): glmS (UPTC16701_0421).
(2) D-Glucosamine 6-phosphate <=> alpha-D-Glucosamine 1-phosphate. alpha-D-Glucosamine 1-phosphate <=> D-Glucosamine 6-phosphate (R02060, EC 5.4.2.10). Catalysed by phosphoglucosamine mutase: glmM (UPTC16701_1534).
(3) alpha-D-Glucosamine 1-phosphate => N-Acetyl-alpha-D-glucosamine 1-phosphate. Acetyl-CoA + alpha-D-Glucosamine 1-phosphate <=> CoA + N-Acetyl-alpha-D-glucosamine 1-phosphate (R05332, EC 2.3.1.157). Catalysed by bifunctional UDP-N-acetylglucosamine pyrophosphorylase / glucosamine-1-phosphate N-acetyltransferase: glmU (UPTC16701_0949).
(4) N-Acetyl-alpha-D-glucosamine 1-phosphate => UDP-N-acetyl-alpha-D-glucosamine. UTP + N-Acetyl-alpha-D-glucosamine 1-phosphate <=> Diphosphate + UDP-N-acetyl-alpha-D-glucosamine (R00416, EC 2.7.7.23). Catalysed by bifunctional UDP-N-acetylglucosamine pyrophosphorylase / glucosamine-1-phosphate N-acetyltransferase: glmU.
(5) UDP-N-acetyl-alpha-D-glucosamine => UDP-N-acetyl-3-(1-carboxyvinyl)-D-glucosamine. Phosphoenolpyruvate + UDP-N-acetyl-alpha-D-glucosamine <=> UDP-N-acetyl-3-(1-carboxyvinyl)-D-glucosamine + Orthophosphate (R00660, EC 2.5.1.7). Catalysed by UDP-N-acetylglucosamine 1-carboxyvinyltransferase: murA (UPTC16701_0751).
(6) UDP-N-acetyl-3-(1-carboxyvinyl)-D-glucosamine => UDP-N-acetylmuramate. UDP-N-acetylmuramate + NAD+ <=> UDP-N-acetyl-3-(1-carboxyvinyl)-D-glucosamine + NADH + H+ (R03191, EC 1.3.1.98). Catalysed by UDP-N-acetylmuramate dehydrogenase: murB (UPTC16701_0164). Alternatively: UDP-N-acetylmuramate + NADP+ <=> UDP-N-acetyl-3-(1-carboxyvinyl)-D-glucosamine + NADPH + H+ (R03192, EC 1.3.1.98). Catalysed by UDP-N-acetylmuramate dehydrogenase: murB.

## UDP-Galf biosynthesis, UDP-Glc => UDP-Galf (module M01004, complete in this genome)
(1) UDP-glucose <=> UDP-alpha-D-galactose (R00291, EC 5.1.3.2). Catalysed by UDP-glucose 4-epimerase: UPTC16701_0308, gne (UPTC16701_1232).
(2) UDP-alpha-D-galactose <=> UDP-alpha-D-galactofuranose (R00505, EC 5.4.99.9). Catalysed by UDP-galactopyranose mutase: glf (UPTC16701_0309).

## UDP-Glc biosynthesis, Glc => UDP-Glc (module M00549, partly present)
(1) alpha-D-Glucose => alpha-D-Glucose 6-phosphate. Reaction R01786 or R02189. No gene is listed for this step.
(2) alpha-D-Glucose 6-phosphate <=> D-Glucose 1-phosphate. D-Glucose 1-phosphate <=> alpha-D-Glucose 6-phosphate (R00959, EC 5.4.2.2). Catalysed by phosphomannomutase / phosphoglucomutase: UPTC16701_0264.
(3) D-Glucose 1-phosphate <=> UDP-glucose. UTP + D-Glucose 1-phosphate <=> Diphosphate + UDP-glucose (R00289, EC 2.7.7.9). Catalysed by UTP--glucose-1-phosphate uridylyltransferase: galU (UPTC16701_0258).

## UDP-Xyl/L-Ara biosynthesis, UDP-Glc => UDP-Xyl => UDP-L-Ala (module M00997, partly present)
(1) UDP-glucose => UDP-glucuronate. UDP-glucose + H2O + 2 NAD+ <=> UDP-glucuronate + 2 NADH + 2 H+ (R00286, EC 1.1.1.22). Catalysed by UDPglucose 6-dehydrogenase: ugd (UPTC16701_0307).
(2) UDP-glucuronate => UDP-D-xylose. UDP-glucuronate <=> UDP-D-xylose + CO2 (R01384, EC 4.1.1.35). Catalysed by UDP-glucuronate decarboxylase: UPTC16701_0306.
(3) UDP-D-xylose <=> UDP-L-arabinose. Reaction R01473. No gene is listed for this step.

## Further reactions
* D-Mannose 6-phosphate <=> D-Mannose 1-phosphate (R01818, EC 5.4.2.8). Catalysed by phosphomannomutase / phosphoglucomutase: UPTC16701_0264.
* alpha-D-Glucose 6-phosphate <=> beta-D-Fructose 6-phosphate (R02740, EC 5.3.1.9). Catalysed by glucose-6-phosphate isomerase: pgi (UPTC16701_0257).
* alpha-D-Glucose 6-phosphate <=> D-Fructose 6-phosphate (R13199, EC 5.3.1.9). Catalysed by glucose-6-phosphate isomerase: pgi.
* D-Glucose 1-phosphate <=> CDP-glucose. CTP + D-Glucose 1-phosphate <=> Diphosphate + CDP-glucose (R00956, EC 2.7.7.33). Catalysed by glucose-1-phosphate cytidylyltransferase: UPTC16701_1207.
* D-Glucose 1-phosphate => dTDP-glucose. dTTP + D-Glucose 1-phosphate <=> Diphosphate + dTDP-glucose (R02328, EC 2.7.7.24). Catalysed by glucose-1-phosphate thymidylyltransferase: UPTC16701_1227.
* UDP-L-arabinose <=> UDP-L-arabinofuranose (R09009, EC 5.4.99.9). Catalysed by UDP-galactopyranose mutase: glf.

## Modules complete in this genome
* UDP-GlcNAc biosynthesis, prokaryotes, Fru-6P => UDP-GlcNAc (M00909)
* UDP-MurNAc biosynthesis, Fru-6P => UDP-MurNAc (M00995)
* UDP-Galf biosynthesis, UDP-Glc => UDP-Galf (M01004)
